Cardiolipin Biosynthesis CL(18:1(9Z)/20:3(11Z,14Z,17Z)/22:5(4Z,7Z,10Z,13Z,16Z)/20:2(11Z,14Z)) (SMP0654334)

Organism: Rattus norvegicus
Category: Metabolite Pathway / Metabolic

Summary:
Cardiolipin (CL) is an important component of the inner mitochondrial membrane where it constitutes about 20% of the total lipid composition. It is essential for the optimal function of numerous enzymes that are involved in mitochondrial energy metabolism (Wikipedia). Cardiolipin biosynthesis occurs mainly in the mitochondria, but there also exists an alternative synthesis route for CDP-diacylglycerol that takes place in the endoplasmic reticulum. This second route may supplement this pathway. All membrane-localized enzymes are coloured dark green in the image. First, dihydroxyacetone phosphate (or glycerone phosphate) from glycolysis is used by the cytosolic enzyme glycerol-3-phosphate dehydrogenase [NAD(+)] to synthesize sn-glycerol 3-phosphate. Second, the mitochondrial outer membrane enzyme glycerol-3-phosphate acyltransferase esterifies an acyl-group to the sn-1 position of sn-glycerol 3-phosphate to form 1-acyl-sn-glycerol 3-phosphate (lysophosphatidic acid or LPA). Third, the enzyme 1-acyl-sn-glycerol-3-phosphate acyltransferase converts LPA into phosphatidic acid (PA or 1,2-diacyl-sn-glycerol 3-phosphate) by esterifying an acyl-group to the sn-2 position of the glycerol backbone. PA is then transferred to the inner mitochondrial membrane to continue cardiolipin synthesis. Fourth, magnesium-dependent phosphatidate cytidylyltransferase catalyzes the conversion of PA into CDP-diacylglycerol. Fifth, CDP-diacylglycerol--glycerol-3-phosphate 3-phosphatidyltransferase synthesizes phosphatidylglycerophosphate (PGP). Sixth, phosphatidylglycerophosphatase and protein-tyrosine phosphatase dephosphorylates PGP to form phosphatidylglycerol (PG). Last, cardiolipin synthase catalyzes the synthesis of cardiolipin by transferring a phosphatidyl group from a second CDP-diacylglycerol to PG. It requires a divalent metal cation cofactor.

References:
PMID 15057822, PMID 22673903, PMID 15489334, PMID 15632090